One subsystem of EMBL GEMs Bacillus pseudomycoides DSM 12442, a genome-scale metabolic model of Bacillus pseudomycoides DSM 12442: 3 reactions and 4 genes.
The model file names no subsystems; reactions are grouped by the subsystem or pathway that their identifiers have in BiGG, VMH, KEGG or MetaCyc, so a group may be only a fragment of its pathway.

reaction | equation | compartment | EC | gene rule | PMID
Glycolate oxidase | Glycolate + O2 => Glyoxylate + Hydrogen peroxide | cytosol | 1.1.3.15 | glcD [WP_006094081_1] | -
Glyoxylate oxidase | Glyoxylate + H2O + NAD+ => 2 H+ + NADH + Oxalate | cytosol | - | BPMYX0001_RS14420 [WP_003198988_1] or BPMYX0001_RS03815 [WP_006093663_1] | -
Glycine oxidase | Glycine + H2O + O2 => Glyoxylate + Hydrogen peroxide + Ammonium | cytosol | 1.4.3.19, 1.4.3.3 | thiO [WP_018782380_1] | -

Genes: BPMYX0001_RS14420, BPMYX0001_RS03815, glcD, thiO

Subsystem: Glyoxylate and dicarboxylate metabolism